AGORA2 Streptococcus pneumoniae D39: Terpenoid backbone biosynthesis
Organism: Streptococcus pneumoniae D39
9 reactions and 1 gene.

- Glyceraldehyde 3-phosphate + H+ + Pyruvate => CO2 + 1-deoxy-D-xylulose 5-phosphate in the cytosol. 1-deoxy-D-xylulose 5-phosphate synthase (EC 4.1.3.37), no gene assigned. MetaNetX MNXR55306.
- 1-deoxy-D-xylulose 5-phosphate + H+ + NADPH => 2-C-methyl-D-erythritol 4-phosphate + NADP+ in the cytosol. 1-deoxy-D-xylulose reductoisomerase (EC 1.1.1.267), no gene assigned.
- 2-C-methyl-D-erythritol 4-phosphate + CTP + H+ => 4-(cytidine 5-diphospho)-2-C-methyl-D-erythritol + Diphosphate in the cytosol. 2-C-methyl-D-erythritol 4-phosphate cytidylyltransferase (EC 2.7.7.60), encoded by SPD_RS06015. MetaNetX MNXR69431.
- 4-(cytidine 5-diphospho)-2-C-methyl-D-erythritol + ATP => 2-phospho-4-(cytidine 5-diphospho)-2-C-methyl-D-erythritol + ADP + H+ in the cytosol. 4-(cytidine 5-diphospho)-2-C-methyl-D-erythritol kinase (EC 2.7.1.148), no gene assigned. MetaNetX MNXR1102.
- 2-phospho-4-(cytidine 5-diphospho)-2-C-methyl-D-erythritol => 2-C-methyl-D-erythritol 2,4-cyclodiphosphate + CMP in the cytosol. 2-C-methyl-D-erythritol 2,4-cyclodiphosphate synthase (EC 4.6.1.12), no gene assigned. MetaNetX MNXR3474.
- 2-C-methyl-D-erythritol 2,4-cyclodiphosphate + NADH => 1-hydroxy-2-methyl-2-(E)-butenyl 4-diphosphate + H2O + NAD+ in the cytosol. 2C-methyl-D-erythritol 2,4 cyclodiphosphate dehydratase (EC 1.17.7.1), no gene assigned. MetaNetX MNXR55700.
- 1-hydroxy-2-methyl-2-(E)-butenyl 4-diphosphate + H+ + NADH => Dimethylallyl diphosphate + H2O + NAD+ in the cytosol. 1-hydroxy-2-methyl-2-(E)-butenyl 4-diphosphate reductase (dmpp) (EC 1.17.1.2), no gene assigned. MetaNetX MNXR68731.
- Farnesyl diphosphate + 4 Isopentenyl diphosphate => all-trans-Heptaprenyl diphosphate + 4 Diphosphate in the cytosol. prenyl transferase (EC 2.5.1.30), no gene assigned.
- all-trans-Heptaprenyl diphosphate + Isopentenyl diphosphate => all-trans-Octaprenyl diphosphate + Diphosphate in the cytosol. all-trans-Heptaprenyltransferase (EC 2.5.1.90), no gene assigned. MetaNetX MNXR74518.